AGORA2 Enterococcus faecalis T16: Methionine and cysteine metabolism
Organism: Enterococcus faecalis T16
12 reactions and 18 genes.

reaction | equation | compartment | EC | gene rule | PMID
S-adenosylhomocysteine nucleosidase reversible | S-Adenosyl-L-homocysteine + H2O <=> Adenine + S-Ribosyl-L-homocysteine | cytosol | 3.2.2.9 | UMG_RS15225 and UMG_RS15225 | -
S-ribosylhomocysteine cleavage enzyme | S-Ribosyl-L-homocysteine => 4,5-dihydroxy-2,3-pentanedione + L-homocysteine | cytosol | 4.4.1.21 | UMG_RS09090 | -
Cystathionine Beta-Synthase | L-homocysteine + L-serine => L-cystathionine + H2O | cytosol | 4.2.1.22 | 1158662.3.1465_5.peg or 1158662.3.292_8.peg | -
Cystathionine G-Lyase | L-cystathionine + H2O => 2-Oxobutanoate + L-cysteine + Ammonium | cytosol | 4.4.1.1 | UMG_RS04930 | -
Cysteine Desulfhydrase | L-cysteine + H2O => Hydrogen sulfide + Ammonium + Pyruvate | cytosol | 4.4.1.1 | UMG_RS04930 or (UMG_RS15900 or UMG_RS17475) | -
cysteine synthase | O-Acetyl-L-serine + Hydrogen sulfide => Acetate + L-cysteine + H+ | cytosol | 2.5.1.47 | 1158662.3.1465_5.peg or 1158662.3.292_8.peg | -
cysteine synthase (Thiosulfate) | O-Acetyl-L-serine + Reduced thioredoxin + thiosulfate(2-) <=> Acetate + L-cysteine + H+ + Sulfite + Oxidized thioredoxin | cytosol | 2.5.1.47 | UMG_RS10780 | -
L-methionine-S-oxide reductase, reversible | L-Methionine Sulfoxide + Reduced thioredoxin <=> H2O + L-methionine + Oxidized thioredoxin | cytosol | 1.8.4.13, 1.8.4.14 | UMG_RS11270 | -
Methionine Adenosyltransferase | ATP + H2O + L-methionine => S-Adenosyl-L-methionine + phosphate + Diphosphate | cytosol | 2.5.1.6 | UMG_RS07110 | -
cystathionine b-lyase | L-cystathionine + H2O => L-homocysteine + Ammonium + Pyruvate | cytosol | 4.4.1.8 | 1158662.3.2481_18.peg or 1158662.3.2798_18.peg | -
Serine acetyltransferase (EC 2.3.1.30) | Acetyl-CoA + L-serine => O-Acetyl-L-serine + CoA | cytosol | 2.3.1.30 | 1158662.3.1087_3.peg or 1158662.3.84_1.peg | -
L-Serine Ammonia-Lyase Ec:4.3.1.17 | L-serine => Ammonium + Pyruvate | cytosol | 4.3.1.17 | (UMG_RS04045 or UMG_RS15340) and (UMG_RS15335 or UMG_RS04040) | -